SRR9274992.asm1 (Gibbons-Lab/2021_microbiome_course_data): Threonine and Lysine Metabolism
Organism: an organism or community that the file does not name
16 reactions and 20 genes.
The model file names no subsystems; reactions are grouped by the subsystem or pathway that their identifiers have in BiGG, VMH, KEGG or MetaCyc, so a group may be only a fragment of its pathway.

- L-Aspartate + ATP <-> 4-Phospho-L-aspartate + ADP in the cytosol. Aspartate kinase (EC 2.7.2.4), encoded by k141_53_24 or k141_9_28.
- L-Aspartate 4-semialdehyde + NADP+ + Phosphate <-> 4-Phospho-L-aspartate + H+ + NADPH in the cytosol. Aspartate-semialdehyde dehydrogenase (EC 1.2.1.11), encoded by k141_53_22.
- L-Allo-threonine + NADP+ <-> L-2-Amino-3-oxobutanoate + H+ + NADPH in the cytosol. L-allo-threonine dehydrogenase (EC 1.1.1.381), no gene assigned.
- L-Homoserine + NADP+ <-> L-Aspartate 4-semialdehyde + H+ + NADPH in the cytosol. Homoserine dehydrogenase (NADPH) (EC 1.1.1.3), encoded by k141_3_19 or k141_53_24.
- L-Aspartate 4-semialdehyde + Pyruvate -> 2,3-Dihydrodipicolinate + 2 H2O + H+ in the cytosol. Dihydrodipicolinate synthase, encoded by k141_32_18 or k141_41_50.
- 2,3-Dihydrodipicolinate + H+ + NADPH -> NADP+ + 2,3,4,5-Tetrahydrodipicolinate in the cytosol. Dihydrodipicolinate reductase (NADPH) (EC 1.3.1.26), encoded by k141_32_19.
- H2O + Succinyl-CoA + 2,3,4,5-Tetrahydrodipicolinate -> CoA + N-Succinyl-2-L-amino-6-oxoheptanedioate in the cytosol. Tetrahydrodipicolinate succinylase (EC 2.3.1.117), encoded by k141_8_29.
- 2-Oxoglutarate + N-Succinyl-LL-2,6-diaminoheptanedioate <-> L-Glutamate + N-Succinyl-2-L-amino-6-oxoheptanedioate in the cytosol. Succinyldiaminopimelate transaminase (EC 2.6.1.17), encoded by k141_23_28 or k141_40_34 or k141_49_86 or k141_6_5.
- ATP + L-Homoserine -> ADP + H+ + O-Phospho-L-homoserine in the cytosol. Homoserine kinase (EC 2.7.1.39), encoded by k141_3_18.
- H2O + O-Phospho-L-homoserine -> Phosphate + L-Threonine in the cytosol. Threonine synthase (EC 4.2.3.1), encoded by k141_49_59.
- L-Threonine -> Acetaldehyde + Glycine in the cytosol. Threonine aldolase (EC 4.1.2.48, 4.1.2.5), encoded by k141_49_123 or k141_49_58.
- H2O + N-Succinyl-LL-2,6-diaminoheptanedioate -> LL-2,6-Diaminoheptanedioate + Succinate in the cytosol. Succinyl-diaminopimelate desuccinylase (EC 3.5.1.18), encoded by k141_3_11.
- LL-2,6-Diaminoheptanedioate <-> Meso-2,6-Diaminoheptanedioate in the cytosol. Diaminopimelate epimerase (EC 5.1.1.7), encoded by k141_43_43.
- Meso-2,6-Diaminoheptanedioate + H+ -> CO2 + L-Lysine in the cytosol. Diaminopimelate decarboxylase (EC 4.1.1.20), encoded by k141_3_20.
- H+ + L-Lysine -> 1,5-Diaminopentane + CO2 in the cytosol. Lysine decarboxylase (EC 4.1.1.18), encoded by k141_29_101.
- L-Allo-threonine -> Acetaldehyde + Glycine in the cytosol. L-allo-Threonine Aldolase, encoded by k141_49_58.